AGORA2 Helicobacter pylori Hp P 25: Glycerophospholipid metabolism
Organism: Helicobacter pylori Hp P 25
133 reactions and 31 genes.
Reactions are grouped by the subsystem they have in other AGORA2 strains.

- S-Adenosyl-L-homocysteine + H2O -> Adenine + S-Ribosyl-L-homocysteine in the cytoplasm. S-adenosylhomocysteine nucleosidase (EC 3.2.2.9), no gene assigned.
- 14-methyl-hexa-decanoyl-ACP + CoA <-> acyl carrier protein + fa12coa,Anteiso-C17:0 CoA Anteisoheptadecanoyl-CoA in the cytoplasm. 14-methyl-hexa-decanoyl-ACP[acyl-carrier-protein] transferase (EC 2.3.1.180), encoded by WP_001199051.1 or AYS10_RS01525. MetaNetX MNXR53361.
- 2-methylbutanoyl-CoA(4-) + acyl carrier protein <-> 2-methylbutanoyl-ACP,2-methylbutyryl-ACP + CoA in the cytoplasm. 2-methylbutanoyl-CoA[acyl-carrier-protein] transferase (EC 2.3.1.180), encoded by WP_001199051.1 or AYS10_RS01525. MetaNetX MNXR53357.
- 12-methyl-tetra-decanoyl-ACP + CoA <-> acyl carrier protein + fa4coa,Anteiso-C15:0 CoA Anteisopentadecanoyl-CoA in the cytoplasm. 12-methyl-tetra-decanoyl-ACP[acyl-carrier-protein] transferase (EC 2.3.1.180), encoded by WP_001199051.1 or AYS10_RS01525. MetaNetX MNXR53360.
- acyl carrier protein + isobutyryl-CoA(4-) <-> 2-methylpropionyl-ACP,isobutyryl-ACP + CoA in the cytoplasm. 2-methylpropionyl-CoA[acyl-carrier-protein] transferase (EC 2.3.1.180), encoded by WP_001199051.1 or AYS10_RS01525. MetaNetX MNXR53359.
- 14-methyl-pentadecanoyl-ACP + CoA <-> acyl carrier protein + fa6coa,Iso-C16:0 CoA Isohexadecanoyl-CoA in the cytoplasm. 14-methyl-pentadecanoyl-ACP[acyl-carrier-protein] transferase (EC 2.3.1.180), encoded by WP_001199051.1 or AYS10_RS01525. MetaNetX MNXR53365.
- 15-methyl-hexa-decanoyl-ACP + CoA <-> acyl carrier protein + fa11coa, Iso-C17:0 CoA Isoheptadecanoyl-CoA in the cytoplasm. 15-methyl-hexa-decanoyl-ACP[acyl-carrier-protein] transferase (EC 2.3.1.180), encoded by AYS10_RS01525 or WP_001199051.1. MetaNetX MNXR53363.
- 13-methyl-tetra-decanoyl-ACP + CoA <-> acyl carrier protein + fa3coa,Iso-C15:0 CoA Isopentadecanoyl-CoA in the cytoplasm. 13-methyl-tetra-decanoyl-ACP[acyl-carrier-protein] transferase (EC 2.3.1.180), encoded by AYS10_RS01525 or WP_001199051.1. MetaNetX MNXR53362.
- 12-methyl-tridecanoyl-ACP + CoA <-> acyl carrier protein + fa1coa,Iso-C14:0 CoA Isotetradecanoyl-CoA in the cytoplasm. 12-methyl-tridecanoyl-ACP[acyl-carrier-protein] transferase (EC 2.3.1.180), encoded by AYS10_RS01525 or WP_001199051.1. MetaNetX MNXR53364.
- acyl carrier protein + Isovaleryl-CoA <-> 3-methylbutanoyl-ACP,isovaleryl-ACP + CoA in the cytoplasm. 3-methylbutanoyl-CoA[acyl-carrier-protein] transferase (EC 2.3.1.180), encoded by AYS10_RS01525 or WP_001199051.1. MetaNetX MNXR53358.
- CoA + Palmitoyl-ACP (n-C16:0ACP) <-> acyl carrier protein + Palmitoyl-CoA (n-C16:0CoA) in the cytoplasm. hexadecanoyl-ACP[acyl-carrier-protein] transferase (EC 2.3.1.180), encoded by WP_001199051.1 or AYS10_RS01525. MetaNetX MNXR78083.
- CoA + Octadecanoyl-ACP (n-C18:0ACP) <-> acyl carrier protein + Stearoyl-CoA (n-C18:0CoA) in the cytoplasm. stearyl-ACP[acyl-carrier-protein] transferase (EC 2.3.1.180), encoded by WP_001199051.1 or AYS10_RS01525. MetaNetX MNXR53368.
- CoA + Myristoyl-ACP (n-C14:0ACP) <-> acyl carrier protein + Tetradecanoyl-CoA (n-C14:0CoA) in the cytoplasm. tetradecanoyl-ACP[acyl-carrier-protein] transferase (EC 2.3.1.180), encoded by AYS10_RS01525 or WP_001199051.1. MetaNetX MNXR53366.
- 1-tetradecanoyl-sn-glycerol 3-phosphate + Tetradecanoyl-CoA (n-C14:0CoA) -> CoA + 1,2-ditetradecanoyl-sn-glycerol 3-phosphate in the cytoplasm. myristoyl-1-acylglycerol-3-phosphate O-acyltransferase (EC 2.3.1.51), encoded by WP_000841250.1 or AYS10_RS07850. MetaNetX MNXR94333.
- CTP + H+ + 1,2-ditetradecanoyl-sn-glycerol 3-phosphate -> CDP-1,2-ditetradecanoylglycerol + Diphosphate in the cytoplasm. CDP-diacylglycerol synthetase (n-C14:0) (EC 2.7.7.41), encoded by AYS10_RS02255 or WP_000656941.1. MetaNetX MNXR82152.
- CDP-1,2-ditetradecanoylglycerol + H2O -> CMP + 2 H+ + 1,2-ditetradecanoyl-sn-glycerol 3-phosphate in the cytoplasm. CDP-Diacylglycerol pyrophostatase (n-C14:0) (EC 3.6.1.26), encoded by AYS10_RS05405. MetaNetX MNXR81884.
- CDP-1,2-ditetradecanoylglycerol + Glycerol 3-phosphate -> CMP + H+ + Phosphatidylglycerophosphate (ditetradecanoyl, n-C14:0) in the cytoplasm. Phosphatidylglycerol synthase (n-C14:0) (EC 2.7.8.5), encoded by AYS10_RS03315 or WP_000866195.1. MetaNetX MNXR69693.
- CDP-1,2-ditetradecanoylglycerol + L-serine -> CMP + H+ + phosphatidylserine (ditetradecanoyl, n-C14:0) in the cytoplasm. Phosphatidylserine syntase (n-C14:0) (EC 2.7.8.8), encoded by AYS10_RS03045 or WP_001122188.1. MetaNetX MNXR69813.
- H+ + phosphatidylserine (ditetradecanoyl, n-C14:0) -> CO2 + phosphatidylethanolamine (ditetradecanoyl, n-C14:0) in the cytoplasm. Phosphatidylserine decarboxylase (n-C14:0) (EC 4.1.1.65), encoded by WP_000226233.1. MetaNetX MNXR69802.
- 1-octadecanoyl-sn-glycerol 3-phosphate + Stearoyl-CoA (n-C18:0CoA) -> CoA + 1,2-dioctadecanoyl-sn-glycerol 3-phosphate in the cytoplasm. stearoyl-1-acylglycerol-3-phosphate O-acyltransferase (EC 2.3.1.51), encoded by AYS10_RS07850 or WP_000841250.1. MetaNetX MNXR94334.
- CTP + H+ + 1,2-dioctadecanoyl-sn-glycerol 3-phosphate -> CDP-1,2-dioctadecanoylglycerol + Diphosphate in the cytoplasm. CDP-diacylglycerol synthetase (n-C18:0) (EC 2.7.7.41), encoded by AYS10_RS02255 or WP_000656941.1. MetaNetX MNXR82154.
- CDP-1,2-dioctadecanoylglycerol + H2O -> CMP + 2 H+ + 1,2-dioctadecanoyl-sn-glycerol 3-phosphate in the cytoplasm. CDP-Diacylglycerol pyrophostatase (n-C18:0) (EC 3.6.1.26), encoded by AYS10_RS05405. MetaNetX MNXR81886.
- CDP-1,2-dioctadecanoylglycerol + Glycerol 3-phosphate -> CMP + H+ + Phosphatidylglycerophosphate (dioctadecanoyl, n-C18:0) in the cytoplasm. Phosphatidylglycerol synthase (n-C18:0) (EC 2.7.8.5), encoded by AYS10_RS03315 or WP_000866195.1. MetaNetX MNXR69698.
- H2O + Phosphatidylglycerophosphate (dioctadecanoyl, n-C18:0) -> Phosphatidylglycerol (dioctadecanoyl, n-C18:0) + phosphate in the cytoplasm. phosphatidylglycerol phosphate phosphatase (n-C18:0) (EC 3.1.3.27), no gene assigned. MetaNetX MNXR69686.
- 2 Phosphatidylglycerol (dioctadecanoyl, n-C18:0) <-> cardiolipin (tetraoctadecanoyl, n-C18:0) + Glycerol in the cytoplasm. stearoyl-cardiolipin synthase (EC 2.7.8.-), no gene assigned. MetaNetX MNXR80555.
- 2 Phosphatidylglycerol (14-methyl-hexadecanoyl, anteiso-C17) <-> cardiolipin (14-methyl-hexadecanoyl, anteiso-C17) + Glycerol in the cytoplasm. anteisoheptadecanoyl-cardiolipin synthase (EC 2.7.8.-), no gene assigned. MetaNetX MNXR80557.
- 2 Phosphatidylglycerol (15-methyl-hexadecanoyl, iso-C17) <-> cardiolipin (15-methyl-hexadecanoyl, iso-C17) + Glycerol in the cytoplasm. isoheptadecanoyl-cardiolipin synthase (EC 2.7.8.-), no gene assigned. MetaNetX MNXR80556.
- CDP-1,2-dioctadecanoylglycerol + L-serine -> CMP + H+ + phosphatidylserine (dioctadecanoyl, n-C18:0) in the cytoplasm. Phosphatidylserine syntase (n-C18:0) (EC 2.7.8.8), encoded by WP_001122188.1 or AYS10_RS03045. MetaNetX MNXR69817.
- H+ + phosphatidylserine (dioctadecanoyl, n-C18:0) -> CO2 + phosphatidylethanolamine (dioctadecanoyl, n-C18:0) in the cytoplasm. Phosphatidylserine decarboxylase (n-C18:0) (EC 4.1.1.65), encoded by WP_000226233.1. MetaNetX MNXR69806.
- 1-hexadecanoyl-sn-glycerol 3-phosphate + Palmitoyl-CoA (n-C16:0CoA) -> CoA + 1,2-dihexadecanoyl-sn-glycerol 3-phosphate in the cytoplasm. palmitoyl-1-acylglycerol-3-phosphate O-acyltransferase (EC 2.3.1.51), encoded by AYS10_RS07850 or WP_000841250.1. MetaNetX MNXR94332.
- CTP + H+ + 1,2-dihexadecanoyl-sn-glycerol 3-phosphate -> CDP-1,2-dihexadecanoylglycerol + Diphosphate in the cytoplasm. CDP-diacylglycerol synthetase (n-C16:0) (EC 2.7.7.41), encoded by WP_000656941.1 or AYS10_RS02255. MetaNetX MNXR82153.
- CDP-1,2-dihexadecanoylglycerol + H2O -> CMP + 2 H+ + 1,2-dihexadecanoyl-sn-glycerol 3-phosphate in the cytoplasm. CDP-Diacylglycerol pyrophostatase (n-C16:0) (EC 3.6.1.26), encoded by AYS10_RS05405. MetaNetX MNXR81885.
- CDP-1,2-dihexadecanoylglycerol + Glycerol 3-phosphate -> CMP + H+ + Phosphatidylglycerophosphate (dihexadecanoyl, n-C16:0) in the cytoplasm. Phosphatidylglycerol synthase (n-C16:0) (EC 2.7.8.5), encoded by WP_000866195.1 or AYS10_RS03315. MetaNetX MNXR69695.
- CDP-1,2-dihexadecanoylglycerol + L-serine -> CMP + H+ + phosphatidylserine (dihexadecanoyl, n-C16:0) in the cytoplasm. Phosphatidylserine syntase (n-C16:0) (EC 2.7.8.8), encoded by AYS10_RS03045 or WP_001122188.1. MetaNetX MNXR69815.
- H+ + phosphatidylserine (dihexadecanoyl, n-C16:0) -> CO2 + phosphatidylethanolamine (dihexadecanoyl, n-C16:0) in the cytoplasm. Phosphatidylserine decarboxylase (n-C16:0) (EC 4.1.1.65), encoded by WP_000226233.1. MetaNetX MNXR69804.
- 1-isotetradecanoyl-sn-glycerol 3-phosphate (12-methyl-tridecanoyl, iso-C14) + fa1coa,Iso-C14:0 CoA Isotetradecanoyl-CoA -> CoA + H+ + 1,2-diisotetradecanoyl-sn-glycerol 3-phosphate (12-methyl-tridecanoyl, iso-C14) in the cytoplasm. isotetradecanoyl-1-acylglycerol-3-phosphate O-acyltransferase (EC 2.3.1.51), encoded by WP_000841250.1 or AYS10_RS07850. MetaNetX MNXR28673.
- CTP + H+ + 1,2-diisotetradecanoyl-sn-glycerol 3-phosphate (12-methyl-tridecanoyl, iso-C14) -> CDP-1,2-diisotetradecanoylglycerol (12-methyl-tridecanoyl, iso-C14) + Diphosphate in the cytoplasm. isotetradecanoyl-phosphatidate cytidylyltransferase (EC 2.7.7.41), encoded by AYS10_RS02255 or WP_000656941.1. MetaNetX MNXR80503.
- CDP-1,2-diisotetradecanoylglycerol (12-methyl-tridecanoyl, iso-C14) + Glycerol 3-phosphate -> CMP + H+ + Phosphatidylglycerophosphate (12-methyltridecanoyl, iso-C14) in the cytoplasm. isotetradecanoyl-CDPdiacylglycerolsn-glycerol-3-phosphate 3-phosphatidyltransferase (EC 2.7.8.5), encoded by WP_000866195.1 or AYS10_RS03315. MetaNetX MNXR28718.
- CDP-1,2-diisotetradecanoylglycerol (12-methyl-tridecanoyl, iso-C14) + L-serine -> CMP + H+ + Phosphatidylserine (12-methyl-tridecanoyl, iso-C14) in the cytoplasm. isotetradecanoyl-CDPdiacylglycerol-serine O-phosphatidyltransferase (EC 2.7.8.8), encoded by WP_001122188.1 or AYS10_RS03045. MetaNetX MNXR28685.
- H+ + Phosphatidylserine (12-methyl-tridecanoyl, iso-C14) -> CO2 + Phosphatidylethanolamine (12-methyl-tridecanoyl, iso-C14) in the cytoplasm. isotetradecanoyl-phosphatidylserine decarboxylase (EC 4.1.1.65), encoded by WP_000226233.1. MetaNetX MNXR28691.
- Glycerol 3-phosphate + H+ + fa1coa,Iso-C14:0 CoA Isotetradecanoyl-CoA -> 1-isotetradecanoyl-sn-glycerol 3-phosphate (12-methyl-tridecanoyl, iso-C14) + CoA in the cytoplasm. isotetradecanoyl-glycerol-3-phosphate O-acyltransferase (EC 2.3.1.15), encoded by WP_001901724.1 or (AYS10_RS02180 and AYS10_RS00540). MetaNetX MNXR28664.
- 1-isopentadecanoyl-sn-glycerol 3-phosphate (13-methyl-tetradecanoyl, iso-C15) + fa3coa,Iso-C15:0 CoA Isopentadecanoyl-CoA -> CoA + H+ + 1,2-diisopentadecanoyl-sn-glycerol 3-phosphate (13-methyl-tetradecanoyl, iso-C15) in the cytoplasm. isopentadecanoyl-1-acylglycerol-3-phosphate O-acyltransferase (EC 2.3.1.51), encoded by AYS10_RS07850 or WP_000841250.1. MetaNetX MNXR28674.
- CTP + H+ + 1,2-diisopentadecanoyl-sn-glycerol 3-phosphate (13-methyl-tetradecanoyl, iso-C15) -> CDP-1,2-diisopentadecanoylglycerol (13-methyl-tetradecanoyl, iso-C15) + Diphosphate in the cytoplasm. isopentadecanoyl-phosphatidate cytidylyltransferase (EC 2.7.7.41), encoded by WP_000656941.1 or AYS10_RS02255. MetaNetX MNXR80504.
- CDP-1,2-diisopentadecanoylglycerol (13-methyl-tetradecanoyl, iso-C15) + Glycerol 3-phosphate -> CMP + H+ + Phosphatidylglycerophosphate (13-methyltetradecanoyl, iso-C15) in the cytoplasm. isopentadecanoyl-CDPdiacylglycerolsn-glycerol-3-phosphate 3-phosphatidyltransferase (EC 2.7.8.5), encoded by AYS10_RS03315 or WP_000866195.1. MetaNetX MNXR28719.
- CDP-1,2-diisopentadecanoylglycerol (13-methyl-tetradecanoyl, iso-C15) + L-serine -> CMP + H+ + Phosphatidylserine (13-methyl-tetradecanoyl, iso-C15) in the cytoplasm. isopentadecanoyl-CDPdiacylglycerol-serine O-phosphatidyltransferase (EC 2.7.8.8), encoded by WP_001122188.1 or AYS10_RS03045. MetaNetX MNXR28686.
- H+ + Phosphatidylserine (13-methyl-tetradecanoyl, iso-C15) -> CO2 + Phosphatidylethanolamine (13-methyl-tetradecanoyl, iso-C15) in the cytoplasm. isopentadecanoyl-phosphatidylserine decarboxylase (EC 4.1.1.65), encoded by WP_000226233.1. MetaNetX MNXR28692.
- Glycerol 3-phosphate + H+ + fa3coa,Iso-C15:0 CoA Isopentadecanoyl-CoA -> 1-isopentadecanoyl-sn-glycerol 3-phosphate (13-methyl-tetradecanoyl, iso-C15) + CoA in the cytoplasm. isopentadecanoyl-glycerol-3-phosphate O-acyltransferase (EC 2.3.1.15), encoded by WP_001901724.1 or (AYS10_RS00540 and AYS10_RS02180). MetaNetX MNXR28665.
- 1-isoheptadecanoyl-sn-glycerol 3-phosphate (15-methyl-hexadecanoyl, iso-C17) + fa11coa, Iso-C17:0 CoA Isoheptadecanoyl-CoA -> CoA + 1,2-diisoheptadecanoyl-sn-glycerol 3-phosphate (15-methyl-hexadecanoyl, iso-C17) in the cytoplasm. isoheptadecanoyl-1-acylglycerol-3-phosphate O-acyltransferase (EC 2.3.1.51), encoded by AYS10_RS07850 or WP_000841250.1. MetaNetX MNXR28672.
- CTP + H+ + 1,2-diisoheptadecanoyl-sn-glycerol 3-phosphate (15-methyl-hexadecanoyl, iso-C17) -> CDP-1,2-diisoheptadecanoylglycerol (15-methyl-hexadecanoyl, iso-C17) + Diphosphate in the cytoplasm. isoheptadecanoyl-phosphatidate cytidylyltransferase (EC 2.7.7.41), encoded by WP_000656941.1 or AYS10_RS02255. MetaNetX MNXR80501.
- CDP-1,2-diisoheptadecanoylglycerol (15-methyl-hexadecanoyl, iso-C17) + Glycerol 3-phosphate -> CMP + H+ + Phosphatidylglycerophosphate (15-methyl-hexadecanoyl, iso-C17) in the cytoplasm. isoheptadecanoyl-CDPdiacylglycerolsn-glycerol-3-phosphate 3-phosphatidyltransferase (EC 2.7.8.5), encoded by AYS10_RS03315 or WP_000866195.1. MetaNetX MNXR28716.
- H2O + Phosphatidylglycerophosphate (15-methyl-hexadecanoyl, iso-C17) -> Phosphatidylglycerol (15-methyl-hexadecanoyl, iso-C17) + phosphate in the cytoplasm. isoheptadecanoyl-Phosphatidylglycerophosphate phosphohydrolase (EC 3.1.3.27), no gene assigned. MetaNetX MNXR28722.
- CDP-1,2-diisoheptadecanoylglycerol (15-methyl-hexadecanoyl, iso-C17) + L-serine -> CMP + H+ + Phosphatidylserine (15-methyl-hexadecanoyl, iso-C17) in the cytoplasm. isoheptadecanoyl-CDPdiacylglycerol-serine O-phosphatidyltransferase (EC 2.7.8.8), encoded by AYS10_RS03045 or WP_001122188.1. MetaNetX MNXR28683.
- H+ + Phosphatidylserine (15-methyl-hexadecanoyl, iso-C17) -> CO2 + Phosphatidylethanolamine (15-methyl-hexadecanoyl, iso-C17) in the cytoplasm. isoheptadecanoyl-phosphatidylserine decarboxylase (EC 4.1.1.65), encoded by WP_000226233.1. MetaNetX MNXR28689.
- Glycerol 3-phosphate + fa11coa, Iso-C17:0 CoA Isoheptadecanoyl-CoA -> 1-isoheptadecanoyl-sn-glycerol 3-phosphate (15-methyl-hexadecanoyl, iso-C17) + CoA in the cytoplasm. isoheptadecanoyl-glycerol-3-phosphate O-acyltransferase (EC 2.3.1.15), encoded by WP_001901724.1 or (AYS10_RS00540 and AYS10_RS02180). MetaNetX MNXR28662.
- 1-isohexadecanoyl-sn-glycerol 3-phosphate (14-methyl-pentadecanoyl, iso-C16) + fa6coa,Iso-C16:0 CoA Isohexadecanoyl-CoA -> CoA + H+ + 1,2-diisohexadecanoyl-sn-glycerol 3-phosphate (14-methyl-pentadecanoyl, iso-C16) in the cytoplasm. isohexadecanoyl-1-acylglycerol-3-phosphate O-acyltransferase (EC 2.3.1.51), encoded by WP_000841250.1 or AYS10_RS07850. MetaNetX MNXR28676.
- CTP + H+ + 1,2-diisohexadecanoyl-sn-glycerol 3-phosphate (14-methyl-pentadecanoyl, iso-C16) -> CDP-1,2-diisohexadecanoylglycerol (14-methyl-pentadecanoyl, iso-C16) + Diphosphate in the cytoplasm. isohexadecanoyl-phosphatidate cytidylyltransferase (EC 2.7.7.41), encoded by WP_000656941.1 or AYS10_RS02255. MetaNetX MNXR80506.
- CDP-1,2-diisohexadecanoylglycerol (14-methyl-pentadecanoyl, iso-C16) + Glycerol 3-phosphate -> CMP + H+ + Phosphatidylglycerophosphate (14-methylpentadecanoyl, iso-C16) in the cytoplasm. isohexadecanoyl-CDPdiacylglycerolsn-glycerol-3-phosphate 3-phosphatidyltransferase (EC 2.7.8.5), encoded by AYS10_RS03315 or WP_000866195.1. MetaNetX MNXR28721.
- CDP-1,2-diisohexadecanoylglycerol (14-methyl-pentadecanoyl, iso-C16) + L-serine -> CMP + H+ + Phosphatidylserine (14-methyl-pentadecanoyl, iso-C16) in the cytoplasm. isohexadecanoyl-CDPdiacylglycerol-serine O-phosphatidyltransferase (EC 2.7.8.8), encoded by AYS10_RS03045 or WP_001122188.1. MetaNetX MNXR28688.
- H+ + Phosphatidylserine (14-methyl-pentadecanoyl, iso-C16) -> CO2 + Phosphatidylethanolamine (14-methyl-pentadecanoyl, iso-C16) in the cytoplasm. isohexadecanoyl-phosphatidylserine decarboxylase (EC 4.1.1.65), encoded by WP_000226233.1. MetaNetX MNXR28694.
- Glycerol 3-phosphate + H+ + fa6coa,Iso-C16:0 CoA Isohexadecanoyl-CoA -> 1-isohexadecanoyl-sn-glycerol 3-phosphate (14-methyl-pentadecanoyl, iso-C16) + CoA in the cytoplasm. isohexadecanoyl-glycerol-3-phosphate O-acyltransferase (EC 2.3.1.15), encoded by WP_001901724.1 or (AYS10_RS00540 and AYS10_RS02180). MetaNetX MNXR28667.
- 1-anteisopentadecanoyl-sn-glycerol 3-phosphate (12-methyl-tetradecanoyl, anteiso-C15) + fa4coa,Anteiso-C15:0 CoA Anteisopentadecanoyl-CoA -> CoA + H+ + 1,2-dianteisopentadecanoyl-sn-glycerol 3-phosphate (12-methyl-tetradecanoyl, anteiso-C15) in the cytoplasm. anteisopentadecanoyl-1-acylglycerol-3-phosphate O-acyltransferase (EC 2.3.1.51), encoded by WP_000841250.1 or AYS10_RS07850. MetaNetX MNXR28675.
- CTP + H+ + 1,2-dianteisopentadecanoyl-sn-glycerol 3-phosphate (12-methyl-tetradecanoyl, anteiso-C15) -> CDP-1,2-dianteisopentadecanoylglycerol (12-methyl-tetradecanoyl, anteiso-C15) + Diphosphate in the cytoplasm. anteisopentadecanoyl-phosphatidate cytidylyltransferase (EC 2.7.7.41), encoded by WP_000656941.1 or AYS10_RS02255. MetaNetX MNXR80505.
- CDP-1,2-dianteisopentadecanoylglycerol (12-methyl-tetradecanoyl, anteiso-C15) + Glycerol 3-phosphate -> CMP + H+ + Phosphatidylglycerophosphate (12-methyl-tetradecanoyl, anteiso-C15) in the cytoplasm. anteisopentadecanoyl-CDPdiacylglycerolsn-glycerol-3-phosphate 3-phosphatidyltransferase (EC 2.7.8.5), encoded by AYS10_RS03315 or WP_000866195.1. MetaNetX MNXR28720.
- CDP-1,2-dianteisopentadecanoylglycerol (12-methyl-tetradecanoyl, anteiso-C15) + L-serine -> CMP + H+ + Phosphatidylserine (12-methyl-tetradecanoyl, anteiso-C15) in the cytoplasm. anteisopentadecanoyl-CDPdiacylglycerol-serine O-phosphatidyltransferase (EC 2.7.8.8), encoded by AYS10_RS03045 or WP_001122188.1. MetaNetX MNXR28687.
- H+ + Phosphatidylserine (12-methyl-tetradecanoyl, anteiso-C15) -> CO2 + Phosphatidylethanolamine (12-methyl-tetradecanoyl, anteiso-C15) in the cytoplasm. anteisopentadecanoyl-phosphatidylserine decarboxylase (EC 4.1.1.65), encoded by WP_000226233.1. MetaNetX MNXR28693.
- fa4coa,Anteiso-C15:0 CoA Anteisopentadecanoyl-CoA + Glycerol 3-phosphate + H+ -> 1-anteisopentadecanoyl-sn-glycerol 3-phosphate (12-methyl-tetradecanoyl, anteiso-C15) + CoA in the cytoplasm. anteisopentadecanoyl-glycerol-3-phosphate O-acyltransferase (EC 2.3.1.15), encoded by WP_001901724.1 or (AYS10_RS02180 and AYS10_RS00540). MetaNetX MNXR28666.
- 1-anteisoheptadecanoyl-sn-glycerol 3-phosphate (14-methyl-hexadecanoyl, anteiso-C17) + fa12coa,Anteiso-C17:0 CoA Anteisoheptadecanoyl-CoA -> CoA + 1,2-dianteisoheptadecanoyl-sn-glycerol 3-phosphate (14-methyl-hexadecanoyl, anteiso-C17) in the cytoplasm. anteisoheptadecanoyl-1-acylglycerol-3-phosphate O-acyltransferase (EC 2.3.1.51), encoded by AYS10_RS07850 or WP_000841250.1. MetaNetX MNXR28671.
- CTP + H+ + 1,2-dianteisoheptadecanoyl-sn-glycerol 3-phosphate (14-methyl-hexadecanoyl, anteiso-C17) -> CDP-1,2-dianteisoheptadecanoylglycerol (14-methyl-hexadecanoyl, anteiso-C17) + Diphosphate in the cytoplasm. anteisoheptadecanoyl-phosphatidate cytidylyltransferase (EC 2.7.7.41), encoded by AYS10_RS02255 or WP_000656941.1. MetaNetX MNXR80502.
- CDP-1,2-dianteisoheptadecanoylglycerol (14-methyl-hexadecanoyl, anteiso-C17) + Glycerol 3-phosphate -> CMP + H+ + Phosphatidylglycerophosphate (14-methyl-hexadecanoyl, anteiso-C17) in the cytoplasm. anteisoheptadecanoyl-CDPdiacylglycerolsn-glycerol-3-phosphate 3-phosphatidyltransferase (EC 2.7.8.5), encoded by WP_000866195.1 or AYS10_RS03315. MetaNetX MNXR28717.
- H2O + Phosphatidylglycerophosphate (14-methyl-hexadecanoyl, anteiso-C17) -> Phosphatidylglycerol (14-methyl-hexadecanoyl, anteiso-C17) + phosphate in the cytoplasm. anteisoheptadecanoyl-Phosphatidylglycerophosphate phosphohydrolase (EC 3.1.3.27), no gene assigned. MetaNetX MNXR28723.
- CDP-1,2-dianteisoheptadecanoylglycerol (14-methyl-hexadecanoyl, anteiso-C17) + L-serine -> CMP + H+ + Phosphatidylserine (14-methyl-hexadecanoyl, anteiso-C17) in the cytoplasm. anteisoheptadecanoyl-CDPdiacylglycerol-serine O-phosphatidyltransferase (EC 2.7.8.8), encoded by WP_001122188.1 or AYS10_RS03045. MetaNetX MNXR28684.
- H+ + Phosphatidylserine (14-methyl-hexadecanoyl, anteiso-C17) -> CO2 + Phosphatidylethanolamine (14-methyl-hexadecanoyl, anteiso-C17) in the cytoplasm. anteisoheptadecanoyl-phosphatidylserine decarboxylase (EC 4.1.1.65), encoded by WP_000226233.1. MetaNetX MNXR28690.
- fa12coa,Anteiso-C17:0 CoA Anteisoheptadecanoyl-CoA + Glycerol 3-phosphate -> 1-anteisoheptadecanoyl-sn-glycerol 3-phosphate (14-methyl-hexadecanoyl, anteiso-C17) + CoA in the cytoplasm. anteisoheptadecanoyl-glycerol-3-phosphate O-acyltransferase (EC 2.3.1.15), encoded by WP_001901724.1 or (AYS10_RS00540 and AYS10_RS02180). MetaNetX MNXR28663.
- N-Acyl-L-amino acid + H2O <-> R total + H+ + L-2-Amino acid in the cytoplasm. N-Acyl-L-amino-acid amidohydrolase, encoded by WP_000339170.1.
- ATP + CoA + Pimelate -> AMP + Pimeloyl-CoA + Diphosphate in the cytoplasm. 6-carboxyhexanoate-CoA ligase (EC 6.2.1.14), no gene assigned. MetaNetX MNXR1141.
- Choline + NADP+ <-> betaine aldehyde + H+ + NADPH in the cytoplasm. Choline dehydrogenase (NADP), encoded by AYS10_RS00715 or AYS10_RS06570.
- 1,2-Diacyl-sn-glycerol (didodecanoyl, n-C12:0) + ATP -> ADP + H+ + 1,2-didodecanoyl-sn-glycerol 3-phosphate in the cytoplasm. diacylglycerol kinase (n-C12:0) (EC 2.7.1.107), encoded by AYS10_RS04560 or WP_001279264.1. MetaNetX MNXR94179.
- CTP + H+ + 1,2-didodecanoyl-sn-glycerol 3-phosphate -> CDP-1,2-didodecanoylglycerol + Diphosphate in the cytoplasm. CDP-diacylglycerol synthetase (n-C12:0) (EC 2.7.7.41), encoded by AYS10_RS02255 or WP_000656941.1. MetaNetX MNXR68647.
- CDP-1,2-didodecanoylglycerol + H2O -> CMP + 2 H+ + 1,2-didodecanoyl-sn-glycerol 3-phosphate in the cytoplasm. CDP-Diacylglycerol pyrophostatase (n-C12:0) (EC 3.6.1.26), encoded by AYS10_RS05405. MetaNetX MNXR68488.
- CDP-1,2-didodecanoylglycerol + Glycerol 3-phosphate -> CMP + H+ + Phosphatidylglycerophosphate (didodecanoyl, n-C12:0) in the cytoplasm. Phosphatidylglycerol synthase (n-C12:0) (EC 2.7.8.5), encoded by WP_000866195.1 or AYS10_RS03315. MetaNetX MNXR69692.
- CDP-1,2-didodecanoylglycerol + L-serine -> CMP + H+ + phosphatidylserine (didodecanoyl, n-C12:0) in the cytoplasm. Phosphatidylserine syntase (n-C12:0) (EC 2.7.8.8), encoded by AYS10_RS03045 or WP_001122188.1. MetaNetX MNXR69812.
- H+ + phosphatidylserine (didodecanoyl, n-C12:0) -> CO2 + phosphatidylethanolamine (didodecanoyl, n-C12:0) in the cytoplasm. Phosphatidylserine decarboxylase (n-C12:0) (EC 4.1.1.65), encoded by WP_000226233.1. MetaNetX MNXR84034.
- 1,2-Diacyl-sn-glycerol (ditetradecanoyl, n-C14:0) + ATP -> ADP + H+ + 1,2-ditetradecanoyl-sn-glycerol 3-phosphate in the cytoplasm. diacylglycerol kinase (n-C14:0) (EC 2.7.1.107), encoded by WP_001279264.1 or AYS10_RS04560. MetaNetX MNXR94180.
- 1,2-Diacyl-sn-glycerol (ditetradec-7-enoyl, n-C14:1) + ATP -> ADP + H+ + 1,2-ditetradec-7-enoyl-sn-glycerol 3-phosphate in the cytoplasm. diacylglycerol kinase (n-C14:1) (EC 2.7.1.107), encoded by WP_001279264.1 or AYS10_RS04560. MetaNetX MNXR94181.
- CTP + H+ + 1,2-ditetradec-7-enoyl-sn-glycerol 3-phosphate -> CDP-1,2-ditetradec-7-enoylglycerol + Diphosphate in the cytoplasm. CDP-diacylglycerol synthetase (n-C14:1) (EC 2.7.7.41), encoded by WP_000656941.1 or AYS10_RS02255. MetaNetX MNXR68649.
- CDP-1,2-ditetradec-7-enoylglycerol + H2O -> CMP + 2 H+ + 1,2-ditetradec-7-enoyl-sn-glycerol 3-phosphate in the cytoplasm. CDP-Diacylglycerol pyrophostatase (n-C14:1) (EC 3.6.1.26), encoded by AYS10_RS05405. MetaNetX MNXR68490.
- CDP-1,2-ditetradec-7-enoylglycerol + Glycerol 3-phosphate -> CMP + H+ + Phosphatidylglycerophosphate (ditetradec-7-enoyl, n-C14:1) in the cytoplasm. Phosphatidylglycerol synthase (n-C14:1) (EC 2.7.8.5), encoded by WP_000866195.1 or AYS10_RS03315. MetaNetX MNXR69694.
- CDP-1,2-ditetradec-7-enoylglycerol + L-serine -> CMP + H+ + phosphatidylserine (ditetradec-7-enoyl, n-C14:1) in the cytoplasm. Phosphatidylserine syntase (n-C14:1) (EC 2.7.8.8), encoded by WP_001122188.1 or AYS10_RS03045. MetaNetX MNXR69814.
- H+ + phosphatidylserine (ditetradec-7-enoyl, n-C14:1) -> CO2 + phosphatidylethanolamine (ditetradec-7-enoyl, n-C14:1) in the cytoplasm. Phosphatidylserine decarboxylase (n-C14:1) (EC 4.1.1.65), encoded by WP_000226233.1. MetaNetX MNXR94266.
- 1,2-Diacyl-sn-glycerol (dihexadecanoyl, n-C16:0) + ATP -> ADP + H+ + 1,2-dihexadecanoyl-sn-glycerol 3-phosphate in the cytoplasm. diacylglycerol kinase (n-C16:0) (EC 2.7.1.107), encoded by WP_001279264.1 or AYS10_RS04560. MetaNetX MNXR82117.
- 1,2-Diacyl-sn-glycerol (dihexadec-9-enoyl, n-C16:1) + ATP -> ADP + H+ + 1,2-dihexadec-9-enoyl-sn-glycerol 3-phosphate in the cytoplasm. diacylglycerol kinase (n-C16:1) (EC 2.7.1.107), encoded by WP_001279264.1 or AYS10_RS04560. MetaNetX MNXR94182.
- CTP + H+ + 1,2-dihexadec-9-enoyl-sn-glycerol 3-phosphate -> CDP-1,2-dihexadec-9-enoylglycerol + Diphosphate in the cytoplasm. CDP-diacylglycerol synthetase (n-C16:1) (EC 2.7.7.41), encoded by WP_000656941.1 or AYS10_RS02255. MetaNetX MNXR68652.
- CDP-1,2-dihexadec-9-enoylglycerol + H2O -> CMP + 2 H+ + 1,2-dihexadec-9-enoyl-sn-glycerol 3-phosphate in the cytoplasm. CDP-Diacylglycerol pyrophostatase (n-C16:1) (EC 3.6.1.26), encoded by AYS10_RS05405. MetaNetX MNXR68493.
- CDP-1,2-dihexadec-9-enoylglycerol + Glycerol 3-phosphate -> CMP + H+ + Phosphatidylglycerophosphate (dihexadec-9-enoyl, n-C16:1) in the cytoplasm. Phosphatidylglycerol synthase (n-C16:1) (EC 2.7.8.5), encoded by WP_000866195.1 or AYS10_RS03315. MetaNetX MNXR69697.
- CDP-1,2-dihexadec-9-enoylglycerol + L-serine -> CMP + H+ + phosphatidylserine (dihexadec-9-enoyl, n-C16:1) in the cytoplasm. Phosphatidylserine syntase (n-C16:1) (EC 2.7.8.8), encoded by WP_001122188.1 or AYS10_RS03045. MetaNetX MNXR69816.
- H+ + phosphatidylserine (dihexadec-9-enoyl, n-C16:1) -> CO2 + phosphatidylethanolamine (dihexadec-9enoyl, n-C16:1) in the cytoplasm. Phosphatidylserine decarboxylase (n-C16:1) (EC 4.1.1.65), encoded by WP_000226233.1. MetaNetX MNXR84036.
- 1,2-Diacyl-sn-glycerol (dioctadecanoyl, n-C18:0) + ATP -> ADP + H+ + 1,2-dioctadecanoyl-sn-glycerol 3-phosphate in the cytoplasm. diacylglycerol kinase (n-C18:0) (EC 2.7.1.107), encoded by AYS10_RS04560 or WP_001279264.1. MetaNetX MNXR94183.
- 1,2-Diacyl-sn-glycerol (dioctadec-11-enoyl, n-C18:1) + ATP -> ADP + H+ + 1,2-dioctadec-11-enoyl-sn-glycerol 3-phosphate in the cytoplasm. diacylglycerol kinase (n-C18:1) (EC 2.7.1.107), encoded by AYS10_RS04560 or WP_001279264.1. MetaNetX MNXR94184.
- CTP + H+ + 1,2-dioctadec-11-enoyl-sn-glycerol 3-phosphate -> CDP-1,2-dioctadec-11-enoylglycerol + Diphosphate in the cytoplasm. CDP-diacylglycerol synthetase (n-C18:1) (EC 2.7.7.41), encoded by AYS10_RS02255 or WP_000656941.1. MetaNetX MNXR68654.
- CDP-1,2-dioctadec-11-enoylglycerol + H2O -> CMP + 2 H+ + 1,2-dioctadec-11-enoyl-sn-glycerol 3-phosphate in the cytoplasm. CDP-Diacylglycerol pyrophostatase (n-C18:1) (EC 3.6.1.26), encoded by AYS10_RS05405. MetaNetX MNXR68495.
- CDP-1,2-dioctadec-11-enoylglycerol + Glycerol 3-phosphate -> CMP + H+ + Phosphatidylglycerophosphate (dioctadec-11-enoyl, n-C18:1) in the cytoplasm. Phosphatidylglycerol synthase (n-C18:1) (EC 2.7.8.5), encoded by AYS10_RS03315 or WP_000866195.1. MetaNetX MNXR69699.
- CDP-1,2-dioctadec-11-enoylglycerol + L-serine -> CMP + H+ + phosphatidylserine (dioctadec-11-enoyl, n-C18:1) in the cytoplasm. Phosphatidylserine syntase (n-C18:1) (EC 2.7.8.8), encoded by WP_001122188.1 or AYS10_RS03045. MetaNetX MNXR69818.
- H+ + phosphatidylserine (dioctadec-11-enoyl, n-C18:1) -> CO2 + phosphatidylethanolamine (dioctadec-11-enoyl, n-C18:1) in the cytoplasm. Phosphatidylserine decarboxylase (n-C18:1) (EC 4.1.1.65), encoded by WP_000226233.1. MetaNetX MNXR69807.
- (2-Aminoethyl)phosphonate + CTP + H+ -> CMP-2-aminoethylphosphonate + Diphosphate in the cytoplasm. Ethanolamine-Phosphate Cytidylyltransferase (EC 2.7.7.14), encoded by AYS10_RS07795.
- Dodecanoyl-ACP (n-C12:0ACP) + Glycerol 3-phosphate -> 1-acyl-sn-glycerol 3-phosphate(2-) + acyl carrier protein in the cytoplasm. glycerol-3-phosphate acyltransferase (C12:0) (EC 2.3.1.15), encoded by WP_001901724.1 or (AYS10_RS02180 and AYS10_RS00540). MetaNetX MNXR55513.
- 1-acyl-sn-glycerol 3-phosphate(2-) + Dodecanoyl-ACP (n-C12:0ACP) -> acyl carrier protein + 1,2-didodecanoyl-sn-glycerol 3-phosphate in the cytoplasm. 1-tetradecanoyl-sn-glycerol 3-phosphate O-acyltransferase (n-C12:0) (EC 2.3.1.51), encoded by AYS10_RS07850 or WP_000841250.1. MetaNetX MNXR68311.
- Glycerol 3-phosphate + Myristoyl-ACP (n-C14:0ACP) -> 1-tetradecanoyl-sn-glycerol 3-phosphate + acyl carrier protein in the cytoplasm. glycerol-3-phosphate acyltransferase (C14:0) (EC 2.3.1.15), encoded by WP_001901724.1 or (AYS10_RS02180 and AYS10_RS00540). MetaNetX MNXR69065.
- 1-tetradecanoyl-sn-glycerol 3-phosphate + Myristoyl-ACP (n-C14:0ACP) -> acyl carrier protein + 1,2-ditetradecanoyl-sn-glycerol 3-phosphate in the cytoplasm. 1-tetradecanoyl-sn-glycerol 3-phosphate O-acyltransferase (n-C14:0) (EC 2.3.1.51), encoded by WP_000841250.1 or AYS10_RS07850. MetaNetX MNXR81582.
- Glycerol 3-phosphate + cis-tetradec-7-enoyl-[acyl-carrier protein] (n-C14:1) -> 1-tetradec-7-enoyl-sn-glycerol 3-phosphate + acyl carrier protein in the cytoplasm. glycerol-3-phosphate acyltransferase (C14:1) (EC 2.3.1.15), encoded by WP_001901724.1 or (AYS10_RS00540 and AYS10_RS02180). MetaNetX MNXR69066.
- 1-tetradec-7-enoyl-sn-glycerol 3-phosphate + cis-tetradec-7-enoyl-[acyl-carrier protein] (n-C14:1) -> acyl carrier protein + 1,2-ditetradec-7-enoyl-sn-glycerol 3-phosphate in the cytoplasm. 1-tetradec-7-enoyl-sn-glycerol 3-phosphate O-acyltransferase (n-C14:1) (EC 2.3.1.51), encoded by WP_000841250.1 or AYS10_RS07850. MetaNetX MNXR68313.
- Glycerol 3-phosphate + Palmitoyl-ACP (n-C16:0ACP) -> 1-hexadecanoyl-sn-glycerol 3-phosphate + acyl carrier protein in the cytoplasm. glycerol-3-phosphate acyltransferase (C16:0) (EC 2.3.1.15), encoded by WP_001901724.1 or (AYS10_RS02180 and AYS10_RS00540). MetaNetX MNXR69067.
- 1-hexadecanoyl-sn-glycerol 3-phosphate + Palmitoyl-ACP (n-C16:0ACP) -> acyl carrier protein + 1,2-dihexadecanoyl-sn-glycerol 3-phosphate in the cytoplasm. 1-hexadecanoyl-sn-glycerol 3-phosphate O-acyltransferase (n-C16:0) (EC 2.3.1.51), encoded by AYS10_RS07850 or WP_000841250.1. MetaNetX MNXR81583.
- Glycerol 3-phosphate + cis-hexadec-9-enoyl-[acyl-carrier protein] (n-C16:1) -> 1-hexadec-9-enoyl-sn-glycerol 3-phosphate + acyl carrier protein in the cytoplasm. glycerol-3-phosphate acyltransferase (C16:1) (EC 2.3.1.15), encoded by WP_001901724.1 or (AYS10_RS02180 and AYS10_RS00540). MetaNetX MNXR82925.
- 1-hexadec-9-enoyl-sn-glycerol 3-phosphate + cis-hexadec-9-enoyl-[acyl-carrier protein] (n-C16:1) -> acyl carrier protein + 1,2-dihexadec-9-enoyl-sn-glycerol 3-phosphate in the cytoplasm. 1-hexadec-7-enoyl-sn-glycerol 3-phosphate O-acyltransferase (n-C16:1) (EC 2.3.1.51), encoded by WP_000841250.1 or AYS10_RS07850. MetaNetX MNXR81585.
- Glycerol 3-phosphate + Octadecanoyl-ACP (n-C18:0ACP) -> 1-octadecanoyl-sn-glycerol 3-phosphate + acyl carrier protein in the cytoplasm. glycerol-3-phosphate acyltransferase (C18:0) (EC 2.3.1.15), encoded by WP_001901724.1 or (AYS10_RS00540 and AYS10_RS02180). MetaNetX MNXR82926.
- 1-octadecanoyl-sn-glycerol 3-phosphate + Octadecanoyl-ACP (n-C18:0ACP) -> acyl carrier protein + 1,2-dioctadecanoyl-sn-glycerol 3-phosphate in the cytoplasm. 1-octadecanoyl-sn-glycerol 3-phosphate O-acyltransferase (n-C18:0) (EC 2.3.1.51), encoded by WP_000841250.1 or AYS10_RS07850. MetaNetX MNXR81586.
- Glycerol 3-phosphate + cis-octadec-11-enoyl-[acyl-carrier protein] (n-C18:1) -> 1-octadec-11-enoyl-sn-glycerol 3-phosphate + acyl carrier protein in the cytoplasm. glycerol-3-phosphate acyltransferase (C18:1) (EC 2.3.1.15), encoded by WP_001901724.1 or (AYS10_RS00540 and AYS10_RS02180). MetaNetX MNXR82928.
- 1-octadec-11-enoyl-sn-glycerol 3-phosphate + cis-octadec-11-enoyl-[acyl-carrier protein] (n-C18:1) -> acyl carrier protein + 1,2-dioctadec-11-enoyl-sn-glycerol 3-phosphate in the cytoplasm. 1-octadec-7-enoyl-sn-glycerol 3-phosphate O-acyltransferase (n-C18:1) (EC 2.3.1.51), encoded by AYS10_RS07850 or WP_000841250.1. MetaNetX MNXR81588.
- Glycerol 3-phosphate + NAD+ <-> Dihydroxyacetone phosphate + H+ + NADH in the cytoplasm. Glycerol-3-Phosphate Dehydrogenase (NAD) (EC 1.1.1.94), encoded by AYS10_RS05875 or AYS10_RS05875. MetaNetX MNXR2438.
- Glycerol 3-phosphate + NADP+ -> Dihydroxyacetone phosphate + H+ + NADPH in the cytoplasm. glycerol-3-phosphate dehydrogenase (NADP) (EC 1.1.1.94), encoded by AYS10_RS05875 or AYS10_RS05875. Rhea 11099; KEGG R00844; MetaNetX MNXR99877.
- Glycerol 3-phosphate + Ubiquinone-8 -> Dihydroxyacetone phosphate + Ubiquinol-8 in the cytoplasm. glycerol-3-phosphate dehydrogenase (ubiquinone-8) (EC 1.1.99.5), encoded by WP_000401726.1. MetaNetX MNXR69074.
- FAD + Glycerol 3-phosphate -> Dihydroxyacetone phosphate + FADH2 in the cytoplasm. glycerol 3 phosphate dehydrogenase FAD irreversible, encoded by WP_000401726.1.
- cholesterol + Phosphatidylcholine -> lysophosphatidylcholine + cholesterol ester in the cytoplasm. Phosphatidylcholine:Sterol O-Acyltransferase (EC 2.3.1.43), encoded by WP_000491874.1 or AYS10_RS04055. Rhea 21207; KEGG R02114.
- 2-Acyl-Sn-Glycero-3-Phosphocholine <-> lysophosphatidylcholine in the cytoplasm. Lysolecithin 2,3-acylmutase, encoded by WP_000688457.1 or AYS10_RS07485 or AYS10_RS01455.
- 1,2-Dianteisoheptadecanoyl-sn-glycerol + ATP -> ADP + H+ + 1,2-dianteisoheptadecanoyl-sn-glycerol 3-phosphate (14-methyl-hexadecanoyl, anteiso-C17) in the cytoplasm. anteisoheptadecanoyl-Diacylglycerol kinase (EC 2.7.1.107), encoded by AYS10_RS04560 or WP_001279264.1. MetaNetX MNXR28711.
- 1,2-Dianteisopentadecanoyl-sn-glycerol + ATP -> ADP + H+ + 1,2-dianteisopentadecanoyl-sn-glycerol 3-phosphate (12-methyl-tetradecanoyl, anteiso-C15) in the cytoplasm. anteisopentadecanoyl-Diacylglycerol kinase (EC 2.7.1.107), encoded by WP_001279264.1 or AYS10_RS04560. MetaNetX MNXR28714.
- 1,2-Diisoheptadecanoyl-sn-glycerol + ATP -> ADP + H+ + 1,2-diisoheptadecanoyl-sn-glycerol 3-phosphate (15-methyl-hexadecanoyl, iso-C17) in the cytoplasm. isoheptadecanoyl-Diacylglycerol kinase (EC 2.7.1.107), encoded by WP_001279264.1 or AYS10_RS04560. MetaNetX MNXR28710.
- 1,2-Diisohexadecanoyl-sn-glycerol + ATP -> ADP + H+ + 1,2-diisohexadecanoyl-sn-glycerol 3-phosphate (14-methyl-pentadecanoyl, iso-C16) in the cytoplasm. isohexadecanoyl-Diacylglycerol kinase (EC 2.7.1.107), encoded by AYS10_RS04560 or WP_001279264.1. MetaNetX MNXR28715.
- 1,2-Diisopentadecanoyl-sn-glycerol + ATP -> ADP + H+ + 1,2-diisopentadecanoyl-sn-glycerol 3-phosphate (13-methyl-tetradecanoyl, iso-C15) in the cytoplasm. isopentadecanoyl-Diacylglycerol kinase (EC 2.7.1.107), encoded by WP_001279264.1 or AYS10_RS04560. MetaNetX MNXR28713.
- 1,2-Diisotetradecanoyl-sn-glycerol + ATP -> ADP + H+ + 1,2-diisotetradecanoyl-sn-glycerol 3-phosphate (12-methyl-tridecanoyl, iso-C14) in the cytoplasm. isotetradecanoyl-Diacylglycerol kinase (EC 2.7.1.107), encoded by WP_001279264.1 or AYS10_RS04560. MetaNetX MNXR28712.
- N-methylethanolaminium phosphate(1-) + CTP + H+ <-> CDP-N-methylethanolamine + Diphosphate in the cytoplasm. CTP:N-methylethanolamine-phosphate cytidylyltransferase, encoded by AYS10_RS03300.
- CTP + O-phosphonatoethanaminium(1-) + H+ -> CDP-ethanolamine(1-) + Diphosphate in the cytoplasm. Phosphoethanolamine Cytidyltransferase (EC 2.7.7.14), encoded by AYS10_RS07795. Rhea 24595; KEGG R02038; MetaNetX MNXR102498.
- 1-alkyl 2-acylglycerol + CDP-ethanolamine(1-) + H+ -> 1-alkyl 2-acylglycerol 3-phosphoethanolamine + CMP + H2O in the cytoplasm. Alkyl Acylglycerol Phosphoethanolamine Transferase, encoded by WP_000967151.1 or AYS10_RS03525.

Genes: WP_001199051.1, AYS10_RS01525, WP_000841250.1, AYS10_RS07850, WP_000967151.1, AYS10_RS03525, WP_000339170.1, AYS10_RS05405, AYS10_RS00715, AYS10_RS06570, AYS10_RS04560, WP_001279264.1, AYS10_RS02255, WP_000656941.1, AYS10_RS07795, WP_001901724.1, AYS10_RS02180, AYS10_RS00540, AYS10_RS05875, WP_000401726.1, WP_000491874.1, AYS10_RS04055, WP_000688457.1, AYS10_RS07485, AYS10_RS01455, AYS10_RS03300, WP_000866195.1, AYS10_RS03315, WP_000226233.1, AYS10_RS03045, WP_001122188.1